AGORA2 Photobacterium damselae Phdp Wu 1: Cholesterol metabolism
Organism: Photobacterium damselae Phdp Wu 1
4 reactions and 3 genes.
Reactions are grouped by the subsystem they have in other AGORA2 strains.

1. Dimethylallyltranstransferase, EC 2.5.1.1
   Dimethylallyl diphosphate + Isopentenyl diphosphate → Geranyl diphosphate + Diphosphate  (cytoplasm)
   Genes: unknown gene and BST98_RS11010 and unknown gene and BST98_RS12870

2. Geranyltranstransferase, EC 2.5.1.10
   Geranyl diphosphate + Isopentenyl diphosphate → Farnesyl diphosphate + Diphosphate  (cytoplasm)
   Genes: unknown gene and BST98_RS11010 and unknown gene and BST98_RS12870

3. Farnesyltranstransferase, EC 2.5.1.29
   Farnesyl diphosphate + Isopentenyl diphosphate → 2-trans,6-trans,10-trans-geranylgeranyl diphosphate(3-) + Diphosphate  (cytoplasm)
   Genes: BST98_RS12870

4. Farnesyltranstransferase (Trans, Trans, Cis-Geranylgeranyl Diphosphate-Generating), EC 2.5.1.-
   Farnesyl diphosphate + Isopentenyl diphosphate → Diphosphate + trans,trans,cis-Geranylgeranyl diphosphate  (cytoplasm)
   Genes: BST98_RS03110

Genes: BST98_RS11010, BST98_RS12870, BST98_RS03110